Citrate cycle (TCA cycle) in Lactiplantibacillus plantarum
Subsystem of Lactobacillus plantarum strain LP3 (Tjmoutinho/Lactobacillus), a genome-scale metabolic model of Lactiplantibacillus plantarum. It holds 3 reactions and 2 genes.
The model file names no subsystems; reactions are grouped by the subsystem or pathway that their identifiers have in BiGG, VMH, KEGG or MetaCyc, so a group may be only a fragment of its pathway.

1. (S)-malate hydro-lyase (fumarate-forming), EC 4.2.1.2
   L-Malate <-> H2O + Fumarate  (cytosol)
   Genes: 1590_._548_._peg_._947

2. 3-Carboxy-1-hydroxypropyl-ThPP:lipoamde, EC 1.2.4.2
   Lipoamide + 3-Carboxy-1-hydroxypropyl-ThPP <-> TPP + S-Succinyldihydrolipoamide  (cytosol)
   Genes: 1590_._548_._peg_._3180

3. 2-Oxoglutarate:Thiamin diphosphate 2-oxidoreductase(decarboxylating, EC 1.2.4.2
   2-Oxoglutarate + TPP + H+ -> CO2 + 3-Carboxy-1-hydroxypropyl-ThPP  (cytosol)
   Genes: 1590_._548_._peg_._3180